Methylglyoxal Metabolism in an organism or community that the file does not name
Subsystem of E. coli iJR904 (bioasp/meneco-pp), a genome-scale metabolic model of an organism or community that the file does not name. It holds 6 reactions.
The model file names no subsystems; reactions are grouped by the subsystem or pathway that their identifiers have in BiGG, VMH, KEGG or MetaCyc, so a group may be only a fragment of its pathway.

1. Aminoacetone:oxygen oxidoreductase(deaminating)(flavin-containing) (AACTOOR), EC 1.4.3.21, 1.4.3.4, 1.4.3.6
   Aminoacetone + H2O + O2 → Hydrogen peroxide + Methylglyoxal + Ammonium  (cytosol)

2. Aldose reductase (methylglyoxal) (ALR2), EC 1.1.1, 1.1.1.-
   H+ + Methylglyoxal + NADPH → Acetol cytosol + NADP+  (cytosol)

3. Glyoxalase III (GLYOX3), EC 4.2.1.130
   H2O + Methylglyoxal → H+ + lac-D  (cytosol)

4. D-Lactaldehyde:NAD+ 1-oxidoreductase (LALDO2x), EC 1.1.1.78, 1.1.1.79
   H+ + Methylglyoxal + NADH → lald-D + NAD+  (cytosol)

5. Lacaldehyde reductase (R-propane-1,2-diol forming) (LCARR), EC 1.1.1.77
   H+ + lald-D + NADH ⇌ NAD+ + (R)-Propane-1,2-diol  (cytosol)

6. Hydroxyacylglutathione hydrolase (GLYOX), EC 3.1.2.6
   H2O + (R)-S-Lactoylglutathione → Reduced glutathione + H+ + lac-D  (cytosol)